L-methionine biosynthesis IV (archaea) in Veillonella sp. oral taxon 158 str. F0412
Subsystem of Generated by homology with MetaCyc database (JunGeng/Microbiota-D3), a genome-scale metabolic model of Veillonella sp. oral taxon 158 str. F0412. It holds 3 reactions and 3 genes.

1. cob(I)alamin-dependent methionine synthase (HOMOCYSMETB12-RXN), EC 2.1.1.13
   5-METHYL-THF-GLU-N + L-homocysteine → L-methionine + H4PteGlun  (system)
   Genes: WP_009351552.1

2. aspartate kinase;aspartokinase (ASPARTATEKIN-RXN), EC 2.7.2.4
   ATP + L-aspartate → ADP + L-aspartyl-4-phosphate  (system)
   Genes: WP_009351703.1

3. aspartate semialdehyde dehydrogenase;aspartate-beta-semialdehyde dehydrogenase;aspartate-semialdehyde dehydrogenase (ASPARTATE-SEMIALDEHYDE-DEHYDROGENASE-RXN), EC 1.2.1.11
   L-aspartate 4-semialdehyde + NADP+ + phosphate ⇌ L-aspartyl-4-phosphate + NADPH + H+  (system)
   Genes: WP_009352605.1

Genes: WP_009351552.1, WP_009351703.1, WP_009352605.1